NP_bin_11_pep (JianfengLiu1/Biohydrogen_GEMs_iMeta): Exchange and demand reactions
Organism: an organism or community that the file does not name
1 reaction.

Boundary reactions, extracellular space, both ways: Propanoyl phosphate.